Microbial metabolism in diverse environments - Pseudomonas monteilii SB3078 (part 3 of 3)
KEGG pathway pmon01120
Organism: Pseudomonas monteilii SB3078 (Prokaryotes > Bacteria > other Gammaproteobacteria > Pseudomonas)
The steps and any description are KEGG's general ones. This genome's genes are matched to them by orthology.

[Further reactions]
  Acrylic acid <=> Propenoyl-CoA. Acetyl-CoA + Acrylic acid <=> Acetate + Propenoyl-CoA (R05509, EC 2.8.3.12). Catalysed by glutaconate CoA-transferase, subunit A: X969_21060; glutaconate CoA-transferase, subunit B: X969_21055.
  Acrylic acid <=> Acrylamide. Acrylic acid + Ammonia <=> Acrylamide + H2O (R05551, EC 3.5.1.4). Catalysed by amidase: X969_13455, X969_14285.
  3'-Phosphoadenylyl sulfate <=> Adenylyl sulfate. 3'-Phosphoadenylyl sulfate + H2O <=> Adenylyl sulfate + Orthophosphate (R00508, EC 3.1.3.7). Catalysed by 3'(2'), 5'-bisphosphate nucleotidase: X969_27490.
  O-Succinyl-L-homoserine + Hydrogen sulfide <=> L-Homocysteine + Succinate (R01288, EC 2.5.1.48, 2.5.1.-). Catalysed by cystathionine gamma-synthase: X969_01705; O-succinylhomoserine sulfhydrylase: X969_05945, X969_17935.
  Hydrogen sulfide <=> Polysulfide. n Hydrogen sulfide + n Quinone <=> Polysulfide + n Hydroquinone (R10152, EC 1.8.5.4). Catalysed by sulfide:quinone oxidoreductase: X969_26315.
  Thiosulfate <=> Sulfite. Thiosulfate + Cyanide ion <=> Sulfite + Thiocyanate (R01931, EC 2.8.1.1). Catalysed by thiosulfate/3-mercaptopyruvate sulfurtransferase: X969_23460, X969_24505; thiosulfate sulfurtransferase: glpE (X969_00365).
  Carbamoyl phosphate <=> Ammonia + CO2. ATP + Ammonia + HCO3- <=> ADP + Carbamoyl phosphate + H2O (R00150, EC 2.7.2.2). Catalysed by carbamate kinase: X969_03360.
  D-Glucose 1-phosphate <=> UDP-glucose. UTP + D-Glucose 1-phosphate <=> Diphosphate + UDP-glucose (R00289, EC 2.7.7.9). Catalysed by UTP--glucose-1-phosphate uridylyltransferase: X969_15930.
  UDP-glucose <=> UDP-glucuronate. UDP-glucose + H2O + 2 NAD+ <=> UDP-glucuronate + 2 NADH + 2 H+ (R00286, EC 1.1.1.22). Catalysed by UDPglucose 6-dehydrogenase: X969_14320.
  O-Phospho-L-serine <=> L-Serine. O-Phospho-L-serine + H2O <=> L-Serine + Orthophosphate (R00582, EC 3.1.3.3). Catalysed by phosphoserine phosphatase: X969_23470.
  (R)-Lactate <=> Pyruvate. (R)-Lactate + NAD+ <=> Pyruvate + NADH + H+ (R00704, EC 1.1.1.28). Catalysed by D-lactate dehydrogenase: X969_04380.
  Ethanol <=> Acetaldehyde. Ethanol + NADP+ <=> Acetaldehyde + NADPH + H+ (R00746, EC 1.1.1.2). Catalysed by alcohol dehydrogenase (NADP+): X969_15865.
  Ethanol <=> Acetaldehyde. Ethanol + NAD+ <=> Acetaldehyde + NADH + H+ (R00754, EC 1.1.1.1). Catalysed by S-(hydroxymethyl)glutathione dehydrogenase / alcohol dehydrogenase: X969_04225; alcohol dehydrogenase, propanol-preferring: adhP (X969_16025).
  D-Fructose 1-phosphate <=> Glycerone phosphate. D-Fructose 1-phosphate <=> Glycerone phosphate + D-Glyceraldehyde (R02568, EC 4.1.2.13). Catalysed by fructose-bisphosphate aldolase, class II: X969_23720.
  D-Glucono-1,5-lactone <=> D-Gluconic acid. D-Glucono-1,5-lactone + H2O <=> D-Gluconic acid (R01519, EC 3.1.1.17). Catalysed by gluconolactonase: X969_06790.
  beta-D-Glucose <=> beta-D-Glucose 6-phosphate. ATP + beta-D-Glucose <=> ADP + beta-D-Glucose 6-phosphate (R01600, EC 2.7.1.2). Catalysed by glucokinase: X969_03420.
  alpha-D-Glucose <=> alpha-D-Glucose 6-phosphate. ATP + alpha-D-Glucose <=> ADP + alpha-D-Glucose 6-phosphate (R01786, EC 2.7.1.2). Catalysed by glucokinase: X969_03420.
  D-Glucose 1-phosphate <=> alpha-D-Glucose 6-phosphate (R00959, EC 5.4.2.2). Catalysed by phosphoglucomutase: X969_14760; phosphomannomutase / phosphoglucomutase: X969_05015, X969_25390.
  Butanal <=> Butanoyl-CoA. Butanal + CoA + NAD+ <=> Butanoyl-CoA + NADH + H+ (R01172, EC 1.2.1.10). Catalysed by acetaldehyde dehydrogenase: X969_10890, X969_10965.
  Butanoyl-CoA <=> Crotonoyl-CoA. Butanoyl-CoA + NAD+ <=> Crotonoyl-CoA + NADH + H+ (R01171, EC 1.3.1.44). Catalysed by enoyl-[acyl-carrier protein] reductase / trans-2-enoyl-CoA reductase (NAD+): X969_21985.
  Butanoyl-CoA <=> Crotonoyl-CoA. Butanoyl-CoA + FAD <=> FADH2 + Crotonoyl-CoA (R01175, EC 1.3.8.1). Catalysed by butyryl-CoA dehydrogenase: X969_06975.
  Pyridoxamine <=> Pyridoxal. Pyridoxamine + H2O + Oxygen <=> Pyridoxal + Ammonia + Hydrogen peroxide (R01710, EC 1.4.3.5). Catalysed by pyridoxamine 5'-phosphate oxidase: X969_20285.
  Pyridoxine <=> Pyridoxal. Pyridoxine + Oxygen <=> Pyridoxal + Hydrogen peroxide (R01711, EC 1.4.3.5). Catalysed by pyridoxamine 5'-phosphate oxidase: X969_20285.
  L-Homoserine <=> O-Phospho-L-homoserine. ATP + L-Homoserine <=> ADP + O-Phospho-L-homoserine (R01771, EC 2.7.1.39). Catalysed by homoserine kinase type II: X969_26655.
  O-Phospho-L-homoserine <=> L-Threonine. O-Phospho-L-homoserine + H2O <=> L-Threonine + Orthophosphate (R01466, EC 4.2.3.1). Catalysed by threonine synthase: X969_01720, X969_03765.
  L-Threonine <=> Glycine. L-Threonine <=> Glycine + Acetaldehyde (R00751, EC 4.1.2.48). Catalysed by threonine aldolase: X969_27805.
  L-Homoserine <=> L-Aspartate 4-semialdehyde. L-Homoserine + NAD+ <=> L-Aspartate 4-semialdehyde + NADH + H+ (R01773, EC 1.1.1.3). Catalysed by homoserine dehydrogenase: X969_01730, X969_03760.
  L-Homoserine <=> L-Aspartate 4-semialdehyde. L-Homoserine + NADP+ <=> L-Aspartate 4-semialdehyde + NADPH + H+ (R01775, EC 1.1.1.3). Catalysed by homoserine dehydrogenase: X969_01730, X969_03760.
  L-Homoserine <=> O-Succinyl-L-homoserine. Succinyl-CoA + L-Homoserine <=> CoA + O-Succinyl-L-homoserine (R01777, EC 2.3.1.46). Catalysed by homoserine O-acetyltransferase/O-succinyltransferase: metX (X969_24395).
  epsilon-Caprolactone <=> 6-Hydroxyhexanoic acid. epsilon-Caprolactone + H2O <=> 6-Hydroxyhexanoic acid (R03751, EC 3.1.1.17). Catalysed by gluconolactonase: X969_06790.
  N-Succinyl-LL-2,6-diaminoheptanedioate <=> LL-2,6-Diaminoheptanedioate. N-Succinyl-LL-2,6-diaminoheptanedioate + H2O <=> Succinate + LL-2,6-Diaminoheptanedioate (R02734, EC 3.5.1.18). Catalysed by succinyl-diaminopimelate desuccinylase: X969_04050.
  LL-2,6-Diaminoheptanedioate <=> meso-2,6-Diaminoheptanedioate (R02735, EC 5.1.1.7). Catalysed by diaminopimelate epimerase: dapF (X969_25110).
  meso-2,6-Diaminoheptanedioate <=> L-Lysine. meso-2,6-Diaminoheptanedioate <=> L-Lysine + CO2 (R00451, EC 4.1.1.20). Catalysed by diaminopimelate decarboxylase: X969_06255, X969_25105.
  L-Fuculose 1-phosphate <=> (S)-Lactaldehyde + Glycerone phosphate. L-Fuculose 1-phosphate <=> Glycerone phosphate + (S)-Lactaldehyde (R02262, EC 4.1.2.17). Catalysed by L-fuculose-phosphate aldolase: X969_06195.
  D-Fructose <=> D-Fructose 1-phosphate. Protein N(pi)-phospho-L-histidine + D-Fructose <=> Protein histidine + D-Fructose 1-phosphate (R03232, EC 2.7.1.202). Catalysed by fructose PTS system EIIBC or EIIC component: X969_02490.
  2-Carboxy-2,5-dihydro-5-oxofuran-2-acetate <=> 3-Carboxy-cis,cis-muconate (R03307, EC 5.5.1.2). Catalysed by 3-carboxy-cis,cis-muconate cycloisomerase: X969_21040.
  2-Carboxy-2,5-dihydro-5-oxofuran-2-acetate <=> 2-Oxo-2,3-dihydrofuran-5-acetate. 2-Carboxy-2,5-dihydro-5-oxofuran-2-acetate <=> 2-Oxo-2,3-dihydrofuran-5-acetate + CO2 (R03470, EC 4.1.1.44). Catalysed by 4-carboxymuconolactone decarboxylase: X969_03025, X969_15105, X969_21030.
  3-Hydroxy-3-(4-methylpent-3-en-1-yl)glutaryl-CoA <=> 7-Methyl-3-oxo-6-octenoyl-CoA. 3-Hydroxy-3-(4-methylpent-3-en-1-yl)glutaryl-CoA <=> 7-Methyl-3-oxo-6-octenoyl-CoA + Acetate (R08090, EC 4.1.3.4). Catalysed by hydroxymethylglutaryl-CoA lyase: X969_14535.
  7-Methyl-3-oxo-6-octenoyl-CoA <=> 5-Methylhex-4-enoyl-CoA + Acetyl-CoA. 7-Methyl-3-oxo-6-octenoyl-CoA + CoA <=> 5-Methylhex-4-enoyl-CoA + Acetyl-CoA (R08091, EC 2.3.1.16). Catalysed by acetyl-CoA acyltransferase: fadA.
  (2E)-5-Methylhexa-2,4-dienoyl-CoA <=> 3-Hydroxy-5-methylhex-4-enoyl-CoA. (2E)-5-Methylhexa-2,4-dienoyl-CoA + H2O <=> 3-Hydroxy-5-methylhex-4-enoyl-CoA (R08093, EC 4.2.1.17). Catalysed by enoyl-CoA hydratase: X969_06980, X969_12770; 3-hydroxyacyl-CoA dehydrogenase / enoyl-CoA hydratase / 3-hydroxybutyryl-CoA epimerase / enoyl-CoA isomerase: fadB.
  3-Hydroxy-5-methylhex-4-enoyl-CoA <=> 5-Methyl-3-oxo-4-hexenoyl-CoA. 3-Hydroxy-5-methylhex-4-enoyl-CoA + NAD+ <=> 5-Methyl-3-oxo-4-hexenoyl-CoA + NADH + H+ (R08094, EC 1.1.1.35). Catalysed by 3-hydroxyacyl-CoA dehydrogenase / enoyl-CoA hydratase / 3-hydroxybutyryl-CoA epimerase / enoyl-CoA isomerase: fadB.
  5-Methyl-3-oxo-4-hexenoyl-CoA <=> 3-Methylcrotonyl-CoA. 5-Methyl-3-oxo-4-hexenoyl-CoA + CoA <=> 3-Methylcrotonyl-CoA + Acetyl-CoA (R08095, EC 2.3.1.16). Catalysed by acetyl-CoA acyltransferase: fadA.
  2-Aminoethylphosphonate <=> Phosphonoacetaldehyde. 2-Aminoethylphosphonate + Pyruvate <=> Phosphonoacetaldehyde + L-Alanine (R04152, EC 2.6.1.37). Catalysed by 2-aminoethylphosphonate-pyruvate transaminase: X969_06935.
  O-Phospho-L-serine <=> 3-Phosphonooxypyruvate. O-Phospho-L-serine + 2-Oxoglutarate <=> 3-Phosphonooxypyruvate + L-Glutamate (R04173, EC 2.6.1.52). Catalysed by phosphoserine aminotransferase: X969_04970.
  2,3,4,5-Tetrahydrodipicolinate <=> (2S,4S)-4-Hydroxy-2,3,4,5-tetrahydrodipicolinate. 2,3,4,5-Tetrahydrodipicolinate + NAD+ + H2O <=> (2S,4S)-4-Hydroxy-2,3,4,5-tetrahydrodipicolinate + NADH + H+ (R04198, EC 1.17.1.8). Catalysed by 4-hydroxy-tetrahydrodipicolinate reductase: X969_22560.
  2,3,4,5-Tetrahydrodipicolinate <=> (2S,4S)-4-Hydroxy-2,3,4,5-tetrahydrodipicolinate. 2,3,4,5-Tetrahydrodipicolinate + NADP+ + H2O <=> (2S,4S)-4-Hydroxy-2,3,4,5-tetrahydrodipicolinate + NADPH + H+ (R04199, EC 1.17.1.8). Catalysed by 4-hydroxy-tetrahydrodipicolinate reductase: X969_22560.
  3-Chloro-cis,cis-muconate <=> Protoanemonin. 3-Chloro-cis,cis-muconate <=> Protoanemonin + Hydrochloric acid + CO2 (R05390, EC 5.5.1.1). Catalysed by muconate cycloisomerase: X969_15295.
  Protoanemonin <=> cis-Acetylacrylate. Protoanemonin + H2O <=> cis-Acetylacrylate (R05510, EC 3.1.1.45). Catalysed by carboxymethylenebutenolidase: X969_10805.
  2,3,4,5-Tetrahydrodipicolinate <=> N-Succinyl-2-L-amino-6-oxoheptanedioate. Succinyl-CoA + 2,3,4,5-Tetrahydrodipicolinate + H2O <=> CoA + N-Succinyl-2-L-amino-6-oxoheptanedioate (R04365, EC 2.3.1.117). Catalysed by 2,3,4,5-tetrahydropyridine-2,6-dicarboxylate N-succinyltransferase: X969_04075.
  N-Succinyl-LL-2,6-diaminoheptanedioate <=> N-Succinyl-2-L-amino-6-oxoheptanedioate. N-Succinyl-LL-2,6-diaminoheptanedioate + 2-Oxoglutarate <=> N-Succinyl-2-L-amino-6-oxoheptanedioate + L-Glutamate (R04475, EC 2.6.1.17). Catalysed by acetylornithine/N-succinyldiaminopimelate aminotransferase: argD (X969_00165); N-succinyldiaminopimelate aminotransferase: X969_04090.
  cis-4-Carboxymethylenebut-2-en-4-olide <=> 2-Maleylacetate. cis-4-Carboxymethylenebut-2-en-4-olide + H2O <=> 2-Maleylacetate (R03893, EC 3.1.1.45). Catalysed by carboxymethylenebutenolidase: X969_10805.
  Ethanol <=> Acetaldehyde. Ethanol + 2 Ferricytochrome c <=> 2 Ferrocytochrome c + Acetaldehyde + 2 H+ (R05198, EC 1.1.2.8). Catalysed by alcohol dehydrogenase (cytochrome c): X969_09430, X969_09455.
  2-Chloroethanol <=> Chloroacetaldehyde. 2-Chloroethanol + 2 Ferricytochrome c <=> Chloroacetaldehyde + 2 Ferrocytochrome c + 2 H+ (R05285, EC 1.1.2.8). Catalysed by alcohol dehydrogenase (cytochrome c): X969_09430, X969_09455.
  Chloroacetaldehyde <=> Chloroacetic acid. Chloroacetaldehyde + NAD+ + H2O <=> Chloroacetic acid + NADH + H+ (R05286, EC 1.2.1.3). Catalysed by aldehyde dehydrogenase (NAD+): X969_15330.
  4-Methylmuconolactone <=> 3-Methyl-cis,cis-hexadienedioate (R05300, EC 5.5.1.1). Catalysed by muconate cycloisomerase: X969_15295.
  trans-3-Chloro-2-propene-1-ol <=> trans-3-Chloroallyl aldehyde. trans-3-Chloro-2-propene-1-ol + NAD+ <=> trans-3-Chloroallyl aldehyde + NADH + H+ (R05233, EC 1.1.1.1). Catalysed by S-(hydroxymethyl)glutathione dehydrogenase / alcohol dehydrogenase: X969_04225; alcohol dehydrogenase, propanol-preferring: adhP.
  trans-3-Chloroallyl aldehyde <=> trans-3-Chloroacrylic acid. trans-3-Chloroallyl aldehyde + H2O <=> trans-3-Chloroacrylic acid + 2 H+ (R05237, EC 1.2.1.3). Catalysed by aldehyde dehydrogenase (NAD+): X969_15330.
  cis-3-Chloro-2-propene-1-ol <=> cis-3-Chloroallyl aldehyde. cis-3-Chloro-2-propene-1-ol + NAD+ <=> cis-3-Chloroallyl aldehyde + NADH + H+ (R05234, EC 1.1.1.1). Catalysed by S-(hydroxymethyl)glutathione dehydrogenase / alcohol dehydrogenase: X969_04225; alcohol dehydrogenase, propanol-preferring: adhP.
  cis-3-Chloroallyl aldehyde <=> cis-3-Chloroacrylic acid. cis-3-Chloroallyl aldehyde + H2O <=> cis-3-Chloroacrylic acid + 2 H+ (R05238, EC 1.2.1.3). Catalysed by aldehyde dehydrogenase (NAD+): X969_15330.
  Styrene-cis-2,3-dihydrodiol <=> 3-Vinylcatechol. Styrene-cis-2,3-dihydrodiol + NAD+ <=> 3-Vinylcatechol + NADH + H+ (R05354, EC 1.3.1.19). Catalysed by cis-1,2-dihydrobenzene-1,2-diol/chlorobenzene dihydrodiol dehydrogenase: X969_10950.
  Phenylacetaldehyde <=> Phenylacetic acid. Phenylacetaldehyde + NAD+ + H2O <=> Phenylacetic acid + NADH + H+ (R02536, EC 1.2.1.39). Catalysed by phenylacetaldehyde dehydrogenase: X969_14055.
  Benzoylacetyl-CoA <=> Benzoyl-CoA. Benzoylacetyl-CoA + CoA <=> Benzoyl-CoA + Acetyl-CoA (R05506, EC 2.3.1.16). Catalysed by acetyl-CoA acyltransferase: fadA.
  Trichloroethene <=> Formate. Trichloroethene + Oxygen + 2 H2O + NADH + H+ <=> 2 Formate + 3 Hydrochloric acid + NAD+ (R09152, EC 1.14.12.11). Catalysed by benzene/toluene/chlorobenzene dioxygenase subunit alpha: X969_10930; benzene/toluene/chlorobenzene dioxygenase subunit beta: X969_10935; benzene/toluene/chlorobenzene dioxygenase ferredoxin component: X969_10940; benzene/toluene/chlorobenzene dioxygenase ferredoxin reductase component: X969_10945.
  4-Chlorocatechol <=> 3-Chloro-cis,cis-muconate. 4-Chlorocatechol + Oxygen <=> 3-Chloro-cis,cis-muconate (R04258, EC 1.13.11.1). Catalysed by catechol 1,2-dioxygenase: X969_13150, X969_15285.
  cis-2-Chloro-4-carboxymethylenebut-2-en-1,4-olide <=> 2-Chloromaleylacetate. cis-2-Chloro-4-carboxymethylenebut-2-en-1,4-olide + H2O <=> 2-Chloromaleylacetate (R05511, EC 3.1.1.45). Catalysed by carboxymethylenebutenolidase: X969_10805.
  Chlorobenzene <=> 3-Chloro-cis-1,2-dihydroxycyclohexa-3,5-diene. Chlorobenzene + Oxygen + NADH + H+ <=> 3-Chloro-cis-1,2-dihydroxycyclohexa-3,5-diene + NAD+ (R06856, EC 1.14.12.26). Catalysed by benzene/toluene/chlorobenzene dioxygenase subunit alpha: X969_10930; benzene/toluene/chlorobenzene dioxygenase subunit beta: X969_10935; benzene/toluene/chlorobenzene dioxygenase ferredoxin component: X969_10940; benzene/toluene/chlorobenzene dioxygenase ferredoxin reductase component: X969_10945.
  3-Chloro-cis-1,2-dihydroxycyclohexa-3,5-diene <=> 3-Chlorocatechol. 3-Chloro-cis-1,2-dihydroxycyclohexa-3,5-diene + NAD+ <=> 3-Chlorocatechol + NADH + H+ (R06857, EC 1.3.1.119). Catalysed by cis-1,2-dihydrobenzene-1,2-diol/chlorobenzene dihydrodiol dehydrogenase: X969_10950.
  trans-4-Carboxymethylenebut-2-en-4-olide <=> 2-Maleylacetate. trans-4-Carboxymethylenebut-2-en-4-olide + H2O <=> 2-Maleylacetate (R06838, EC 3.1.1.45). Catalysed by carboxymethylenebutenolidase: X969_10805.
  1,2,4-Trichlorobenzene <=> 3,4,6-Trichloro-cis-1,2-dihydroxycyclohexa-3,5-diene. 1,2,4-Trichlorobenzene + NADH + H+ + Oxygen <=> 3,4,6-Trichloro-cis-1,2-dihydroxycyclohexa-3,5-diene + NAD+ (R06831, EC 1.14.12.26). Catalysed by benzene/toluene/chlorobenzene dioxygenase subunit alpha: X969_10930; benzene/toluene/chlorobenzene dioxygenase subunit beta: X969_10935; benzene/toluene/chlorobenzene dioxygenase ferredoxin component: X969_10940; benzene/toluene/chlorobenzene dioxygenase ferredoxin reductase component: X969_10945.
  3,4,6-Trichloro-cis-1,2-dihydroxycyclohexa-3,5-diene <=> 3,4,6-Trichlorocatechol. 3,4,6-Trichloro-cis-1,2-dihydroxycyclohexa-3,5-diene + NAD+ <=> 3,4,6-Trichlorocatechol + NADH + H+ (R06832, EC 1.3.1.119). Catalysed by cis-1,2-dihydrobenzene-1,2-diol/chlorobenzene dihydrodiol dehydrogenase: X969_10950.
  2,5-Dichloro-carboxymethylenebut-2-en-4-olide <=> 2,5-Dichloro-4-oxohex-2-enedioate. 2,5-Dichloro-carboxymethylenebut-2-en-4-olide + H2O <=> 2,5-Dichloro-4-oxohex-2-enedioate (R06835, EC 3.1.1.45). Catalysed by carboxymethylenebutenolidase: X969_10805.
  1,4-Dichlorobenzene <=> 3,6-Dichloro-cis-1,2-dihydroxycyclohexa-3,5-diene. 1,4-Dichlorobenzene + Oxygen + NADH + H+ <=> 3,6-Dichloro-cis-1,2-dihydroxycyclohexa-3,5-diene + NAD+ (R05429, EC 1.14.12.26). Catalysed by benzene/toluene/chlorobenzene dioxygenase subunit alpha: X969_10930; benzene/toluene/chlorobenzene dioxygenase subunit beta: X969_10935; benzene/toluene/chlorobenzene dioxygenase ferredoxin component: X969_10940; benzene/toluene/chlorobenzene dioxygenase ferredoxin reductase component: X969_10945.
  3,6-Dichloro-cis-1,2-dihydroxycyclohexa-3,5-diene <=> 3,6-Dichlorocatechol. 3,6-Dichloro-cis-1,2-dihydroxycyclohexa-3,5-diene + NAD+ <=> 3,6-Dichlorocatechol + NADH + H+ (R05397, EC 1.3.1.119). Catalysed by cis-1,2-dihydrobenzene-1,2-diol/chlorobenzene dihydrodiol dehydrogenase: X969_10950.
  1-Hydroxymethylnaphthalene <=> 1-Naphthaldehyde. 1-Hydroxymethylnaphthalene + NAD+ <=> 1-Naphthaldehyde + NADH + H+ (R06917, EC 1.1.1.1). Catalysed by S-(hydroxymethyl)glutathione dehydrogenase / alcohol dehydrogenase: X969_04225; alcohol dehydrogenase, propanol-preferring: adhP.
  (2-Naphthyl)methanol <=> 2-Naphthaldehyde. (2-Naphthyl)methanol + NAD+ <=> 2-Naphthaldehyde + NADH + H+ (R06927, EC 1.1.1.1). Catalysed by S-(hydroxymethyl)glutathione dehydrogenase / alcohol dehydrogenase: X969_04225; alcohol dehydrogenase, propanol-preferring: adhP.
  2-Phenylacetamide <=> Phenylacetic acid. 2-Phenylacetamide + H2O <=> Phenylacetic acid + Ammonia (R02540, EC 3.5.1.4). Catalysed by amidase: X969_13455, X969_14285.
  1,2-Dihydrophthalic acid <=> Phthalate. 1,2-Dihydrophthalic acid + NAD+ <=> Phthalate + NADH + H+ (R07703, EC 1.3.1.19). Catalysed by cis-1,2-dihydrobenzene-1,2-diol/chlorobenzene dihydrodiol dehydrogenase: X969_10950.
  Benzamide <=> Benzoate. Benzamide + H2O <=> Benzoate + Ammonia (R05590, EC 3.5.1.4). Catalysed by amidase: X969_13455, X969_14285.
  Trinitrotoluene <=> 4-Hydroxylamino-2,6-dinitrotoluene. Trinitrotoluene + 2 NADPH + 2 H+ <=> 4-Hydroxylamino-2,6-dinitrotoluene + 2 NADP+ + H2O (R08014, EC 1.-.-.-). Catalysed by nitroreductase / dihydropteridine reductase: X969_15835; N-ethylmaleimide reductase: X969_08705.
  Trinitrotoluene <=> 4-Hydroxylamino-2,6-dinitrotoluene. Trinitrotoluene + 2 NADH + 2 H+ <=> 4-Hydroxylamino-2,6-dinitrotoluene + 2 NAD+ + H2O (R08017, EC 1.-.-.-). Catalysed by nitroreductase / dihydropteridine reductase: X969_15835; N-ethylmaleimide reductase: X969_08705.
  Trinitrotoluene <=> 2-Hydroxylamino-4,6-dinitrotoluene. Trinitrotoluene + 2 NADH + 2 H+ <=> 2-Hydroxylamino-4,6-dinitrotoluene + 2 NAD+ + H2O (R08042, EC 1.-.-.-). Catalysed by nitroreductase / dihydropteridine reductase: X969_15835; N-ethylmaleimide reductase: X969_08705.
  2-Fluorobenzoate <=> 2-Fluorocyclohexadiene-cis,cis-1,2-diol-1-carboxylate. 2-Fluorobenzoate + NADH + H+ + Oxygen <=> 2-Fluorocyclohexadiene-cis,cis-1,2-diol-1-carboxylate + NAD+ (R08100, EC 1.14.12.10). Catalysed by benzoate/toluate 1,2-dioxygenase subunit alpha: X969_13175; benzoate/toluate 1,2-dioxygenase subunit beta: X969_13170; benzoate/toluate 1,2-dioxygenase reductase component: X969_13165.
  2-Fluorobenzoate <=> 6-Fluorocyclohexadiene-cis,cis-1,2-diol-1-carboxylate. 2-Fluorobenzoate + NADH + H+ + Oxygen <=> 6-Fluorocyclohexadiene-cis,cis-1,2-diol-1-carboxylate + NAD+ (R08101, EC 1.14.12.10). Catalysed by benzoate/toluate 1,2-dioxygenase subunit alpha: X969_13175; benzoate/toluate 1,2-dioxygenase subunit beta: X969_13170; benzoate/toluate 1,2-dioxygenase reductase component: X969_13165.
  3-Fluorocatechol <=> 2-Fluoro-cis,cis-muconate. 3-Fluorocatechol + Oxygen <=> 2-Fluoro-cis,cis-muconate (R08114, EC 1.13.11.1). Catalysed by catechol 1,2-dioxygenase: X969_13150, X969_15285.
  5-Fluoromuconolactone <=> 2-Maleylacetate. 5-Fluoromuconolactone + H2O <=> 2-Maleylacetate + Hydrofluoric acid (R08120, EC 3.1.1.45). Catalysed by carboxymethylenebutenolidase: X969_10805.
  4-Fluorocatechol <=> 3-Fluoro-cis,cis-muconate. 4-Fluorocatechol + Oxygen <=> 3-Fluoro-cis,cis-muconate (R08115, EC 1.13.11.1). Catalysed by catechol 1,2-dioxygenase: X969_13150, X969_15285.
  3-Fluoro-cis,cis-muconate <=> 4-Fluoromuconolactone (R08116, EC 5.5.1.1). Catalysed by muconate cycloisomerase: X969_15295.
  4-Fluoromuconolactone <=> 2-Maleylacetate. 4-Fluoromuconolactone + H2O <=> 2-Maleylacetate + Hydrofluoric acid (R08121, EC 3.1.1.45). Catalysed by carboxymethylenebutenolidase: X969_10805.
  3-Fluorobenzoate <=> 3-Fluorocyclohexadiene-cis,cis-1,2-diol-1-carboxylate. 3-Fluorobenzoate + NADH + Oxygen + H+ <=> 3-Fluorocyclohexadiene-cis,cis-1,2-diol-1-carboxylate + NAD+ (R08108, EC 1.14.12.10). Catalysed by benzoate/toluate 1,2-dioxygenase subunit alpha: X969_13175; benzoate/toluate 1,2-dioxygenase subunit beta: X969_13170; benzoate/toluate 1,2-dioxygenase reductase component: X969_13165.
  3-Fluorocyclohexadiene-cis,cis-1,2-diol-1-carboxylate <=> 3-Fluorocatechol. 3-Fluorocyclohexadiene-cis,cis-1,2-diol-1-carboxylate + NAD+ <=> 3-Fluorocatechol + NADH + CO2 + H+ (R08111, EC 1.3.1.25). Catalysed by dihydroxycyclohexadiene carboxylate dehydrogenase: benD.
  3-Fluorobenzoate <=> 5-Fluorocyclohexadiene-cis,cis-1,2-diol-1-carboxylate. 3-Fluorobenzoate + NADH + H+ + Oxygen <=> 5-Fluorocyclohexadiene-cis,cis-1,2-diol-1-carboxylate + NAD+ (R08109, EC 1.14.12.10). Catalysed by benzoate/toluate 1,2-dioxygenase subunit alpha: X969_13175; benzoate/toluate 1,2-dioxygenase subunit beta: X969_13170; benzoate/toluate 1,2-dioxygenase reductase component: X969_13165.
  5-Fluorocyclohexadiene-cis,cis-1,2-diol-1-carboxylate <=> 4-Fluorocatechol. 5-Fluorocyclohexadiene-cis,cis-1,2-diol-1-carboxylate + NAD+ <=> 4-Fluorocatechol + NADH + CO2 + H+ (R08112, EC 1.3.1.25). Catalysed by dihydroxycyclohexadiene carboxylate dehydrogenase: benD.
  4-Fluorobenzoate <=> 4-Fluorocyclohexadiene-cis,cis-1,2-diol-1-carboxylate. 4-Fluorobenzoate + NADH + H+ + Oxygen <=> 4-Fluorocyclohexadiene-cis,cis-1,2-diol-1-carboxylate + NAD+ (R08110, EC 1.14.12.10). Catalysed by benzoate/toluate 1,2-dioxygenase subunit alpha: X969_13175; benzoate/toluate 1,2-dioxygenase subunit beta: X969_13170; benzoate/toluate 1,2-dioxygenase reductase component: X969_13165.
  4-Fluorocyclohexadiene-cis,cis-1,2-diol-1-carboxylate <=> 4-Fluorocatechol. 4-Fluorocyclohexadiene-cis,cis-1,2-diol-1-carboxylate + NAD+ <=> 4-Fluorocatechol + NADH + CO2 + H+ (R08113, EC 1.3.1.25). Catalysed by dihydroxycyclohexadiene carboxylate dehydrogenase: benD.
  L-Fuconate <=> 2-Dehydro-3-deoxy-L-fuconate. L-Fuconate <=> 2-Dehydro-3-deoxy-L-fuconate + H2O (R03688, EC 4.2.1.68). Catalysed by L-fuconate dehydratase: X969_11040.
  Tetrachlorocatechol <=> Tetrachloro-cis,cis-muconate. Tetrachlorocatechol + Oxygen <=> Tetrachloro-cis,cis-muconate (R09134, EC 1.13.11.1). Catalysed by catechol 1,2-dioxygenase: X969_13150, X969_15285.
  2,3,5-Trichlorodienelactone <=> 2,3,5-Trichloromaleylacetate. 2,3,5-Trichlorodienelactone + H2O <=> 2,3,5-Trichloromaleylacetate (R09136, EC 3.1.1.45). Catalysed by carboxymethylenebutenolidase: X969_10805.
  3-Chloro-2-methyldienelactone <=> 3-Chloro-2-methylmaleylacetate. 3-Chloro-2-methyldienelactone + H2O <=> 3-Chloro-2-methylmaleylacetate (R09220, EC 3.1.1.45). Catalysed by carboxymethylenebutenolidase: X969_10805.
  2-Chloro-5-methyl-cis-dienelactone <=> 2-Chloro-5-methylmaleylacetate. 2-Chloro-5-methyl-cis-dienelactone + H2O <=> 2-Chloro-5-methylmaleylacetate (R09222, EC 3.1.1.45). Catalysed by carboxymethylenebutenolidase: X969_10805.
  Ethanol <=> Acetaldehyde. Ethanol + Ubiquinone <=> Acetaldehyde + Ubiquinol (R09479, EC 1.1.5.5). Catalysed by alcohol dehydrogenase (quinone), cytochrome c subunit: X969_13685, X969_14950.
  Methanesulfonic acid <=> Sulfite. Methanesulfonic acid + Reduced FMN + Oxygen <=> FMN + Sulfite + H2O + Formaldehyde (R10206, EC 1.14.14.34, 1.14.14.5). Catalysed by FMN reductase: X969_27365; alkanesulfonate monooxygenase: X969_27375.
  3,24-Dioxocholest-4-en-26-oyl-CoA <=> 3-Oxochol-4-en-24-oyl-CoA. 3,24-Dioxocholest-4-en-26-oyl-CoA + CoA <=> 3-Oxochol-4-en-24-oyl-CoA + Propanoyl-CoA (R13467, EC 2.3.1.16). Catalysed by acetyl-CoA acyltransferase: fadA.
  3,22-Dioxochol-4-en-24-oyl-CoA <=> 3-Oxopregnene-20-carboxyl-CoA. 3,22-Dioxochol-4-en-24-oyl-CoA + CoA <=> 3-Oxopregnene-20-carboxyl-CoA + Acetyl-CoA (R13471, EC 2.3.1.16). Catalysed by acetyl-CoA acyltransferase: fadA.
  3-[(3aS,4S,5R,7aS)-5-Hydroxy-7a-methyl-1-oxooctahydro-1H-inden-4-yl]-3-oxopropanoyl-CoA <=> (3aS,4S,5R,7aS)-5-Hydroxy-7a-methyl-1-oxooctahydro-1H-indene-4-carboxyl-CoA + Acetyl-CoA. 3-[(3aS,4S,5R,7aS)-5-Hydroxy-7a-methyl-1-oxooctahydro-1H-inden-4-yl]-3-oxopropanoyl-CoA + CoA <=> (3aS,4S,5R,7aS)-5-Hydroxy-7a-methyl-1-oxooctahydro-1H-indene-4-carboxyl-CoA + Acetyl-CoA (R13479, EC 2.3.1.16). Catalysed by acetyl-CoA acyltransferase: fadA.
  9-Carboxy-6-methyl-3,7-dioxononanoyl-CoA <=> 7-Carboxy-4-methyl-5-oxoheptanoyl-CoA. 9-Carboxy-6-methyl-3,7-dioxononanoyl-CoA + CoA <=> 7-Carboxy-4-methyl-5-oxoheptanoyl-CoA + Acetyl-CoA (R13483, EC 2.3.1.16). Catalysed by acetyl-CoA acyltransferase: fadA.
  Guanidine <=> Carboxyguanidine. ATP + Guanidine + HCO3- <=> ADP + Orthophosphate + Carboxyguanidine (R13626, EC 6.3.4.26). Catalysed by urea/guanidine carboxylase: X969_09145.

[Other genes on the map]
  X969_02810: 2Fe-2S ferredoxin [K04755]

[Modules complete in this genome]
  Pentose phosphate pathway (Pentose phosphate cycle) (M00004)
  Pentose phosphate pathway, oxidative phase, glucose-6P => ribulose-5P (M00006)
  Pentose phosphate pathway, non-oxidative phase, fructose-6P => ribose-5P (M00007)
  Entner-Doudoroff pathway, glucose-6P => glyceraldehyde-3P + pyruvate (M00008)
  Assimilatory sulfate reduction, sulfate => H2S (M00176)
  Cumate degradation, p-cumate => 2-oxopent-4-enoate + 2-methylpropanoate (M00539)
  Benzene/toluene degradation, benzene => catechol / toluene => 3-methylcatechol (M00547)
  Cymene degradation, p-cymene => p-cumate (M00419)
  Benzoate degradation, benzoate => catechol / methylbenzoate => methylcatechol (M00551)
  Catechol ortho-cleavage, catechol => 3-oxoadipate (M00568)
  CAM (Crassulacean acid metabolism), dark (M00168)
  Nicotine degradation, pyrrolidine pathway, nicotine => succinate semialdehyde (M00811)
  Lysine degradation, bacteria, L-lysine => glutarate => succinate/acetyl-CoA (M00957)
  Lysine degradation, bacteria, L-lysine => D-lysine => succinate (M00960)
  Ectoine degradation, ectoine => aspartate (M00919)
  Methylcitrate cycle (M00982)
